AGORA 1.03 Neisseria cinerea ATCC 14685: Glycolysis/gluconeogenesis
Organism: Neisseria cinerea ATCC 14685
21 reactions and 21 genes.

- acetate + ATP + CoA → Acetyl-CoA + AMP + Diphosphate in the cytosol. Acetyl Coenzyme A Synthetase (EC 6.2.1.1), encoded by 546262.4.peg.1203.
- S-Acetyldihydrolipoamide + CoA ⇌ Acetyl-CoA + dihydrolipoamide in the cytosol. pyruvate dehydrogenase (dihydrolipoamide) reversible (EC 2.3.1.12, 2.3.1.168), encoded by g.2181.peg.710.
- dihydrolipoamide + NAD+ → H+ + lipoamide + NADH in the cytosol. pyruvate dehydrogenase (dihydrolipoamide dehydrogenase), encoded by g.2181.peg.1312 or g.2181.peg.1778 or g.2181.peg.285.
- H+ + lipoamide + pyruvate → S-Acetyldihydrolipoamide + CO2 in the cytosol. pyruvate dehydrogenase (lipoamide) (EC 1.2.4.1), no gene assigned.
- ethanol + NAD+ ⇌ acetaldehyde + H+ + NADH in the cytosol. alcohol dehydrogenase (ethanol) (EC 1.1.1.1, 1.1.1.71), encoded by g.2181.peg.1767 or g.2181.peg.1767.
- D-Glycerate 2-phosphate ⇌ H2O + Phosphoenolpyruvate in the cytosol. Enolase (EC 4.2.1.11), encoded by 546262.4.peg.365.
- D-Fructose 1,6-bisphosphate ⇌ Dihydroxyacetone phosphate + Glyceraldehyde 3-phosphate in the cytosol. Fructose-Bisphosphate Aldolase (EC 4.1.2.13), encoded by 546262.4.peg.833.
- Dihydroxyacetone phosphate ⇌ Glyceraldehyde 3-phosphate in the cytosol. Triose-Phosphate Isomerase (EC 5.3.1.1), encoded by 546262.4.peg.848.
- Glyceraldehyde 3-phosphate + NADP+ + phosphate ⇌ 3-Phospho-D-glyceroyl phosphate + H+ + NADPH in the cytosol. D-Glyceraldehyde-3-phosphate:NADP+ oxidoreductase(phosphorylating), encoded by 546262.4.peg.731.
- 3-Phospho-D-glycerate + ATP ⇌ 3-Phospho-D-glyceroyl phosphate + ADP in the cytosol. Phosphoglycerate Kinase (EC 2.7.2.3), encoded by 546262.4.peg.1280.
- D-Fructose 1,6-bisphosphate + H2O → D-Fructose 6-phosphate + phosphate in the cytosol. Fructose-Bisphosphatase (EC 3.1.3.11), encoded by 546262.4.peg.391.
- beta-D-glucose 6-phosphate ⇌ D-Fructose 6-phosphate in the cytosol. beta-D-Glucose 6-phosphate ketol-isomerase (EC 5.3.1.9), encoded by g.2181.peg.837.
- D-Glucose 6-phosphate ⇌ D-Fructose 6-phosphate in the cytosol. Glucose-6-Phosphate Isomerase (EC 5.3.1.9), encoded by 546262.4.peg.1015.
- ATP + D-glucose → ADP + D-Glucose 6-phosphate + H+ in the cytosol. Hexokinase (D-Glucose:ATP) (EC 2.7.1.1, 2.7.1.2), encoded by 546262.4.peg.324.
- D-Glucose 6-phosphate ⇌ beta-D-glucose 6-phosphate in the cytosol. alpha-D-Glucose 6-phosphate ketol-isomerase (EC 5.1.3.15, 5.3.1.9), encoded by g.2181.peg.837.
- D-Glucose 1-phosphate ⇌ D-Glucose 6-phosphate in the cytosol. Phosphoglucomutase (EC 5.4.2.2, 5.4.2.5, 5.4.2.8), encoded by g.2181.peg.92.
- ATP + beta D-glucose → ADP + beta-D-glucose 6-phosphate + H+ in the cytosol. ATPD-glucose 6-phosphotransferase, encoded by g.2181.peg.1799.
- (S)-lactate + NAD+ ⇌ H+ + NADH + pyruvate in the cytosol. L-Lactate Dehydrogenase (EC 1.1.1.27), encoded by g.2181.peg.1619 or g.2181.peg.1619.
- ATP + H2O + pyruvate → AMP + 2 H+ + Phosphoenolpyruvate + phosphate in the cytosol. phosphoenolpyruvate synthase (EC 2.7.9.2), encoded by g.2181.peg.1681.
- GTP + Oxaloacetate → CO2 + GDP + Phosphoenolpyruvate in the cytosol. Phosphoenolpyruvate Carboxykinase (GTP), encoded by g.2181.peg.190.
- D-Glycerate 2-phosphate ⇌ 3-Phospho-D-glycerate in the cytosol. Phosphoglycerate Mutase (EC 5.4.2.1, 5.4.2.11, 5.4.2.12), encoded by 546262.4.peg.1748.